Path2Models BMID000000141935: genome-scale metabolic model of Flavobacteriaceae bacterium (strain 3519-10)
Generated automatically from KEGG and MetaCyc with the SuBliMinaL Toolbox for the Path2Models project (PMID 24180668). The file also holds 1577 placeholder transport steps without genes, one for each metabolite, which are not listed.

The model has 1527 reactions, 3095 metabolites and 1068 genes. Metabolites by compartment: intracellular 1531, extracellular 1531, biomass 33.
The model assigns no subsystems; reactions are grouped by the KEGG pathway of their KEGG reaction, so a group may be only a fragment of its pathway. Arrows are two-way because the pipeline did not curate directions.

Subsystems (reactions, genes):
- Reactions with no subsystem: 625, 385
- Purine metabolism: 80, 78
- Pyrimidine metabolism: 71, 69
- Fatty acid biosynthesis: 46, 20
- Arginine and proline metabolism: 37, 41
- Glycolysis / Gluconeogenesis: 36, 51
- Pyruvate metabolism: 33, 43
- Phenylalanine, tyrosine and tryptophan biosynthesis: 29, 37
- Alanine, aspartate and glutamate metabolism: 28, 46
- One carbon pool by folate: 27, 22
- Citrate cycle (TCA cycle): 25, 29
- Amino sugar and nucleotide sugar metabolism: 25, 33
- Carbon fixation pathways in prokaryotes: 25, 45
- Pentose phosphate pathway: 24, 30
- Glycine, serine and threonine metabolism: 24, 43
- Cysteine and methionine metabolism: 24, 30
- Folate biosynthesis: 24, 18
- Aminoacyl-tRNA biosynthesis: 22, 43
- Porphyrin and chlorophyll metabolism: 22, 24
- Methane metabolism: 21, 36
- Valine, leucine and isoleucine degradation: 21, 26
- Ubiquinone and other terpenoid-quinone biosynthesis: 20, 20
- Nicotinate and nicotinamide metabolism: 20, 24
- Carbon fixation in photosynthetic organisms: 19, 33
- Fatty acid degradation: 19, 18
- Starch and sucrose metabolism: 18, 22
- Histidine metabolism: 18, 28
- Glyoxylate and dicarboxylate metabolism: 17, 29
- Pantothenate and CoA biosynthesis: 17, 18
- Carotenoid biosynthesis: 17, 4
- Phenylalanine metabolism: 16, 25
- Butanoate metabolism: 15, 21
- Lysine biosynthesis: 15, 22
- Pentose and glucuronate interconversions: 14, 23
- Peptidoglycan biosynthesis: 14, 24
- Vitamin B6 metabolism: 14, 10
- Fatty acid elongation: 13, 6
- Terpenoid backbone biosynthesis: 13, 16
- Tyrosine metabolism: 13, 16
- Nitrogen metabolism: 12, 16
- Glycerophospholipid metabolism: 12, 16
- Lipopolysaccharide biosynthesis: 12, 21
- Fructose and mannose metabolism: 11, 15
- Tryptophan metabolism: 11, 16
- Galactose metabolism: 10, 10
- Cyanoamino acid metabolism: 10, 12
- Glutathione metabolism: 10, 9
- Riboflavin metabolism: 10, 11
- Biotin metabolism: 10, 6
- Propanoate metabolism: 9, 15
- alpha-Linolenic acid metabolism: 9, 5
- Biosynthesis of unsaturated fatty acids: 8, 12
- Lysine degradation: 8, 12
- Benzoate degradation: 8, 10
- Valine, leucine and isoleucine biosynthesis: 7, 3
- Selenocompound metabolism: 7, 8
- Thiamine metabolism: 7, 6
- Steroid degradation: 7, 1
- D-Glutamine and D-glutamate metabolism: 6, 19
- Glycerolipid metabolism: 6, 12
- Lipoic acid metabolism: 6, 4
- Taurine and hypotaurine metabolism: 5, 8
- Streptomycin biosynthesis: 5, 13
- beta-Alanine metabolism: 4, 7
- Tropane, piperidine and pyridine alkaloid biosynthesis: 4, 7
- Polyketide sugar unit biosynthesis: 4, 11
- Chloroalkane and chloroalkene degradation: 4, 5
- Chlorocyclohexane and chlorobenzene degradation: 4, 4
- Ascorbate and aldarate metabolism: 3, 8
- Synthesis and degradation of ketone bodies: 3, 5
- Glucosinolate biosynthesis: 3, 3
- Geraniol degradation: 3, 2
- Phosphonate and phosphinate metabolism: 3, 3
- Arachidonic acid metabolism: 3, 3
- Xylene degradation: 3, 1
- Sulfur metabolism: 2, 5
- Styrene degradation: 2, 5
- Novobiocin biosynthesis: 2, 6
- Isoquinoline alkaloid biosynthesis: 2, 4
- D-Alanine metabolism: 2, 3
- Phenylpropanoid biosynthesis: 2, 1
- Inositol phosphate metabolism: 1, 2
- Biosynthesis of siderophore group nonribosomal peptides: 1, 2
- Caprolactam degradation: 1, 3
- Benzoxazinoid biosynthesis: 1, 2
- Butirosin and neomycin biosynthesis: 1, 2
- Biosynthesis of vancomycin group antibiotics: 1, 2
- Tetracycline biosynthesis: 1, 4
- Aflatoxin biosynthesis: 1, 4
- Zeatin biosynthesis: 1, 1
- N-Glycan biosynthesis: 1, 1
- Penicillin and cephalosporin biosynthesis: 1, 1
- Biosynthesis of ansamycins: 1, 4
- Limonene and pinene degradation: 1, 3
- Aminobenzoate degradation: 1, 1
- Ethylbenzene degradation: 1, 1
- Dioxin degradation: 1, 1

Biomass reaction BIOMASS_REACTION: glycine + L-tyrosine zwitterion + L-aspartate(1-) + L-lysinium(1+) + L-threonine zwitterion + L-isoleucine zwitterion + L-leucine zwitterion + L-valine zwitterion + L-argininium(1+) + L-asparagine zwitterion + glutamate(1-) + L-glutamine zwitterion + L-proline + L-histidine zwitterion + L-alanine zwitterion + L-serine + L-cysteine zwitterion + L-methionine zwitterion + L-phenylalanine + L-tryptophan zwitterion + AMP + GMP(3-) + CMP + UMP(2-) + dAMP + dGMP(2-) + dCMP(2-) + dTMP + glycogen + ATP => ADP + phosphate + biomass